One subsystem of 2702.94 (emmamglass/bacterialvaginosis_interactions), a genome-scale metabolic model of Gardnerella vaginalis: 17 reactions and 15 genes.
The model file names no subsystems; reactions are grouped by the subsystem or pathway that their identifiers have in BiGG, VMH, KEGG or MetaCyc, so a group may be only a fragment of its pathway.
The model names genes by KEGG entries, such as elim:B2M23_13430. These are probably homologs, not this organism's own genes.

1. HPROa, EC 1.5.1.2
   trans-4-Hydroxy-L-proline + NAD <-> 3-Hydroxy-L-1-pyrroline-5-carboxylate + NADH + 2 H+  (cytosol)
   Genes: elim:B2M23_13430

2. L-hydroxyproline dehydrogenase (NADP), EC 1.5.1.2
   NADP + trans-4-Hydroxy-L-proline <-> NADPH + 2 H+ + 3-Hydroxy-L-1-pyrroline-5-carboxylate  (cytosol)
   Genes: elim:B2M23_13430

3. Acetyl-Coa:Putrescine N-Acetyltransferase, EC 2.3.1.57
   Putrescine + Acetyl-CoA -> N-Acetylputrescine + CoA + H+  (cytosol)
   Genes: pms:KNP414_04298 or jpo:G7058_08720

4. L-erythro-4-Hydroxyglutamate:2-oxoglutarate aminotransferase, EC 2.6.1.1, 2.6.1.23
   (2S,4R)-2-amino-4-hydroxypentanedioate + 2-Oxoglutarate <-> (2R)-2-hydroxy-4-oxopentanedioate + L-Glutamate  (cytosol)
   Genes: bgx:ESN35_09405

5. 2-N-acetyl-L-ornithine:L-glutamate N-acetyltransferase, EC 2.3.1.35
   N-Acetylornithine + L-Glutamate <-> Ornithine + N-Acetyl-L-glutamate  (cytosol)
   Genes: bln:Blon_1880

6. Carbamoyl-phosphate:L-ornithine carbamoyltransferase, EC 2.1.3.3
   Ornithine + Carbamoylphosphate -> Phosphate + H+ + Citrulline  (cytosol)
   Genes: bgx:ESN35_06985

7. L-Ornithine Ammonia-Lyase (Cyclizing; L-Proline-Forming), EC 4.3.1.12
   Ornithine -> L-Proline + NH3  (cytosol)
   Genes: car:cauri_1343

8. Proline Racemase, EC 5.1.1.4
   L-Proline -> D-Proline  (cytosol)
   Genes: hdi:HDIA_0807

9. 1-pyrroline-5-carboxylate reductase, EC 1.5.1.2
   NADP + L-Proline <-> 1-Pyrroline-5-carboxylate + NADPH + 2 H+  (cytosol)
   Genes: elim:B2M23_13430

10. 1-pyrroline-5-carboxylate reductase, EC 1.5.1.2
   NAD + L-Proline <-> NADH + 2 H+ + 1-Pyrroline-5-carboxylate  (cytosol)
   Genes: elim:B2M23_13430

11. ACETYLGLUTKIN-RXN, EC 2.7.2.8
   ATP + N-Acetyl-L-glutamate <-> ADP + n-acetylglutamyl-phosphate  (cytosol)
   Genes: bbre:B12L_0602

12. N-Acetyl-G-Glutamyl-Phosphate Reductase, Irreversible, Mitochondrial, EC 1.2.1.38
   n-acetylglutamyl-phosphate + NADPH + H+ <-> NADP + Phosphate + 2-Acetamido-5-oxopentanoate  (cytosol)
   Genes: bpsc:BBPC_1043

13. 2-N-acetyl-L-ornithine:2-oxoglutarate 5-aminotransferase, EC 2.6.1.11
   2-Oxoglutarate + N-Acetylornithine <-> 2-Acetamido-5-oxopentanoate + L-Glutamate  (cytosol)
   Genes: bado:BBMN23_1061

14. Amino-Acid N-Acetyltransferase, EC 2.3.1.1
   Acetyl-CoA + L-Glutamate -> CoA + H+ + N-Acetyl-L-glutamate  (cytosol)
   Genes: bln:Blon_1880

15. ATP-L-glutamate 5-phosphotransferase, EC 2.7.2.11
   ATP + L-Glutamate <-> ADP + L-Glutamyl 5-phosphate  (cytosol)
   Genes: bgx:ESN35_09410

16. Glutamate-5-Semialdehyde Dehydrogenase, Glyoxysome, EC 1.2.1.41
   L-Glutamyl 5-phosphate + NADPH + H+ -> L-Glutamate5-semialdehyde + NADP + Phosphate  (cytosol)
   Genes: bgx:ESN35_06405

17. 4-Guanidinobutanamide amidohydrolase, EC 3.5.1.4
   4-Guanidinobutanamide + H2O -> 4-Guanidinobutanoate + NH3  (cytosol)
   Genes: lagg:B0E33_10030 or vei:Veis_0353

Genes: hdi:HDIA_0807, bln:Blon_1880, bgx:ESN35_06405, elim:B2M23_13430, pms:KNP414_04298, jpo:G7058_08720, bgx:ESN35_09405, lagg:B0E33_10030, vei:Veis_0353, bado:BBMN23_1061, bpsc:BBPC_1043, bgx:ESN35_06985, car:cauri_1343, bbre:B12L_0602, bgx:ESN35_09410

Subsystem: Arginine and proline metabolism